Pathway: Biosynthesis of secondary metabolites - Brucella abortus 63 75 (part 2 of 2)
KEGG pathway babt01110
Organism: Brucella abortus 63 75 (Prokaryotes > Bacteria > Alphaproteobacteria > Brucella)
The steps and any description are KEGG's general ones. This genome's genes are matched to them by orthology.

Further reactions:
  Acetaldehyde <=> Acetate. Acetaldehyde + NAD+ + H2O <=> Acetate + NADH + H+ (R00710, EC 1.2.1.3). Catalysed by aldehyde dehydrogenase (NAD+): DK49_2065, aldA (DK49_2696), DK49_3017.
  Acetate <=> Acetyl-CoA. ATP + Acetate + CoA <=> AMP + Diphosphate + Acetyl-CoA (R00235, EC 6.2.1.1). Catalysed by acetyl-CoA synthetase: acs (DK49_1517), DK49_2491.
  Acetaldehyde <=> Acetate. Acetaldehyde + NADP+ + H2O <=> Acetate + NADPH + H+ (R00711, EC 1.2.1.-). Catalysed by aldehyde dehydrogenase: DK49_2064.
  Malonyl-CoA <=> Dodecanoyl-[acyl-carrier protein]. Malonyl-CoA + Acetyl-CoA <=> Dodecanoyl-[acyl-carrier protein] (R11671). Catalysed by 3-oxoacyl-[acyl-carrier protein] reductase: DK49_2142, DK49_2458, fabG (DK49_254), DK49_2791, DK49_3016; enoyl-[acyl-carrier protein] reductase I: DK49_1857, DK49_219; [acyl-carrier-protein] S-malonyltransferase: fabD.
  L-Aspartate <=> Oxaloacetate. L-Aspartate + 2-Oxoglutarate <=> Oxaloacetate + L-Glutamate (R00355, EC 2.6.1.1). Catalysed by aspartate aminotransferase: DK49_1231.
  Oxaloacetate <=> Phosphoenolpyruvate. ATP + Oxaloacetate <=> ADP + Phosphoenolpyruvate + CO2 (R00341, EC 4.1.1.49). Catalysed by phosphoenolpyruvate carboxykinase (ATP): pckA (DK49_1781).
  Phosphoenolpyruvate + Glycerone <=> Pyruvate + Glycerone phosphate (R01012, EC 2.7.1.121). Catalysed by phosphoenolpyruvate---glycerone phosphotransferase subunit DhaK: DK49_1352, DK49_1355.
  Pyruvate <=> Phosphoenolpyruvate. ATP + Pyruvate <=> ADP + Phosphoenolpyruvate (R00200, EC 2.7.1.40). Catalysed by pyruvate kinase: pyk (DK49_1466).
  Pyruvate <=> Acetyl-CoA. Pyruvate + CoA + NAD+ <=> Acetyl-CoA + CO2 + NADH + H+ (R00209, EC 1.2.1.104). Catalysed by pyruvate dehydrogenase E1 component subunit alpha: pdhA (DK49_892); pyruvate dehydrogenase E1 component subunit beta: DK49_891; dihydrolipoyl dehydrogenase: lpdA; pyruvate dehydrogenase E2 component (dihydrolipoyllysine-residue acetyltransferase): DK49_2146, DK49_890.
  4-Coumarate <=> 4-Hydroxystyrene. 4-Coumarate <=> 4-Hydroxystyrene + CO2 (R02952, EC 4.1.1.102). Catalysed by flavin prenyltransferase: DK49_2382.
  L-Tyrosine <=> 3-(4-Hydroxyphenyl)pyruvate. L-Tyrosine + 2-Oxoglutarate <=> 3-(4-Hydroxyphenyl)pyruvate + L-Glutamate (R00734, EC 2.6.1.1, 2.6.1.9). Catalysed by aspartate aminotransferase: DK49_1231; histidinol-phosphate aminotransferase: hisC, DK49_421.
  Dimethylallyl diphosphate <=> tRNA containing 6-isopentenyladenosine. Dimethylallyl diphosphate + tRNA adenine <=> Diphosphate + tRNA containing 6-isopentenyladenosine (R01122, EC 2.5.1.75). Catalysed by tRNA dimethylallyltransferase: miaA (DK49_1134).
  Dimethylallyl diphosphate <=> 1-Hydroxy-2-methyl-2-butenyl 4-diphosphate. Dimethylallyl diphosphate + 2 Oxidized ferredoxin + H2O <=> 1-Hydroxy-2-methyl-2-butenyl 4-diphosphate + 2 Reduced ferredoxin + 2 H+ (R08210, EC 1.17.7.4). Catalysed by 4-hydroxy-3-methylbut-2-en-1-yl diphosphate reductase: ispH.
  Menaquinone <=> Menaquinol. Menaquinone + H+ + NADH <=> Menaquinol + NAD+ (R02964, EC 1.6.5.2). Catalysed by NAD(P)H dehydrogenase (quinone): wrbA (DK49_809).
  Isochorismate <=> (2S,3S)-2,3-Dihydro-2,3-dihydroxybenzoate. Isochorismate + H2O <=> (2S,3S)-2,3-Dihydro-2,3-dihydroxybenzoate + Pyruvate (R03037, EC 3.3.2.1). Catalysed by bifunctional isochorismate lyase / aryl carrier protein: entB (DK49_2126).
  (2S,3S)-2,3-Dihydro-2,3-dihydroxybenzoate <=> 2,3-Dihydroxybenzoate. (2S,3S)-2,3-Dihydro-2,3-dihydroxybenzoate + NAD+ <=> 2,3-Dihydroxybenzoate + NADH + H+ (R01505, EC 1.3.1.28). Catalysed by 2,3-dihydro-2,3-dihydroxybenzoate dehydrogenase: DK49_2125.
  2,3-Dihydroxybenzoate <=> Enterochelin. 6 ATP + 3 2,3-Dihydroxybenzoate + 3 L-Serine <=> Enterochelin + 6 AMP + 6 Diphosphate (R07644, EC 6.3.2.14). Catalysed by bifunctional isochorismate lyase / aryl carrier protein: entB; enterobactin synthetase component D / holo-[acyl-carrier protein] synthase: DK49_2123; 2,3-dihydroxybenzoate---[aryl-carrier protein] ligase: DK49_2127; L-serine---[L-seryl-carrier protein] ligase: DK49_2129.
  Phylloquinol <=> Phylloquinone. Phylloquinone + NADH + H+ <=> Phylloquinol + NAD+ (R03816, EC 1.6.5.2). Catalysed by NAD(P)H dehydrogenase (quinone): wrbA.
  2-Oxoglutarate <=> Succinyl-CoA. 2-Oxoglutarate + CoA + NAD+ <=> Succinyl-CoA + CO2 + NADH + H+ (R08549, EC 1.2.1.105). Catalysed by 2-oxoglutarate dehydrogenase E1 component: sucA (DK49_1624); dihydrolipoyl dehydrogenase: lpdA; 2-oxoglutarate dehydrogenase E2 component (dihydrolipoamide succinyltransferase): sucB (DK49_1623).
  L-Glutamate <=> 2-Oxoglutarate. 2 L-Glutamate + NADP+ <=> L-Glutamine + 2-Oxoglutarate + NADPH + H+ (R00114, EC 1.4.1.13). Catalysed by glutamate synthase (NADPH) large chain: DK49_2162; glutamate synthase (NADPH) small chain: gltD (DK49_2163).
  L-Glutamate <=> L-Glutamyl 5-phosphate. ATP + L-Glutamate <=> ADP + L-Glutamyl 5-phosphate (R00239, EC 2.7.2.11). Catalysed by glutamate 5-kinase: proB (DK49_1547).
  L-Glutamate <=> N-Acetyl-L-glutamate. Acetyl-CoA + L-Glutamate <=> CoA + N-Acetyl-L-glutamate (R00259, EC 2.3.1.1). Catalysed by glutamate N-acetyltransferase / amino-acid N-acetyltransferase: argJ (DK49_1639).
  N-Acetyl-L-glutamate <=> N-Acetyl-L-glutamate 5-phosphate. ATP + N-Acetyl-L-glutamate <=> ADP + N-Acetyl-L-glutamate 5-phosphate (R02649, EC 2.7.2.8). Catalysed by acetylglutamate kinase: argB (DK49_3027).
  Uroporphyrinogen I <=> Coproporphyrinogen I. Uroporphyrinogen I <=> Coproporphyrinogen I + 4 CO2 (R04972, EC 4.1.1.37). Catalysed by uroporphyrinogen decarboxylase: hemE.
  Heme <=> Heme O. Heme + H2O + trans,trans-Farnesyl diphosphate <=> Heme O + Diphosphate (R07411, EC 2.5.1.141). Catalysed by heme o synthase: cyoE (DK49_264).
  Heme O <=> Heme A. Heme O + H2O + 2 Acceptor <=> Heme A + 2 Reduced acceptor (R07412, EC 1.17.99.9). Catalysed by heme a synthase: DK49_561.
  3-Phospho-D-glycerate <=> 3-Phospho-D-glyceroyl phosphate. ATP + 3-Phospho-D-glycerate <=> ADP + 3-Phospho-D-glyceroyl phosphate (R01512, EC 2.7.2.3). Catalysed by phosphoglycerate kinase: DK49_1448.
  3-Phospho-D-glycerate <=> 3-Phosphonooxypyruvate. 3-Phospho-D-glycerate + NAD+ <=> 3-Phosphonooxypyruvate + NADH + H+ (R01513, EC 1.1.1.95). Catalysed by D-3-phosphoglycerate dehydrogenase / 2-oxoglutarate reductase: serA (DK49_1409), DK49_2494.
  L-Serine <=> Pyruvate. L-Serine <=> Pyruvate + Ammonia (R00220, EC 4.3.1.17, 4.3.1.19). Catalysed by L-serine dehydratase: DK49_934; threonine dehydratase: ilvA (DK49_811).
  L-Serine <=> O-Phospho-L-serine. O-Phospho-L-serine + H2O <=> L-Serine + Orthophosphate (R00582, EC 3.1.3.3). Catalysed by phosphoserine phosphatase: serB (DK49_1135).
  O-Phospho-L-serine <=> 3-Phosphonooxypyruvate. O-Phospho-L-serine + 2-Oxoglutarate <=> 3-Phosphonooxypyruvate + L-Glutamate (R04173, EC 2.6.1.52). Catalysed by phosphoserine aminotransferase: DK49_1410.
  L-Cystathionine <=> L-Homocysteine. L-Cystathionine + H2O <=> L-Homocysteine + Ammonia + Pyruvate (R01286, EC 4.4.1.13). Catalysed by cysteine-S-conjugate beta-lyase: metC (DK49_518).
  L-Homocysteine <=> L-Methionine. 5-Methyltetrahydrofolate + L-Homocysteine <=> Tetrahydrofolate + L-Methionine (R00946, EC 2.1.1.13). Catalysed by 5-methyltetrahydrofolate--homocysteine methyltransferase: metH (DK49_2052).
  2-(2'-Methylthio)ethylmalic acid <=> 3-(2'-Methylthio)ethylmalic acid (R08620, EC 4.2.1.170). Catalysed by 3-isopropylmalate/(R)-2-methylmalate dehydratase large subunit: leuC.
  2-Oxo-5-methylthiopentanoic acid <=> Homomethionine. 2-Oxo-5-methylthiopentanoic acid + L-Amino acid <=> Homomethionine + 2-Oxo acid (R08622, EC 2.6.1.-). Catalysed by branched-chain amino acid aminotransferase: DK49_2692.
  D-Glycerate <=> 2-Phospho-D-glycerate. D-Glycerate + ATP <=> 2-Phospho-D-glycerate + ADP (R08572, EC 2.7.1.165). Catalysed by glycerate 2-kinase: DK49_164.
  2-Phospho-D-glycerate <=> Phosphoenolpyruvate. 2-Phospho-D-glycerate <=> Phosphoenolpyruvate + H2O (R00658, EC 4.2.1.11). Catalysed by enolase 1/2/3: eno (DK49_895).
  2-Phospho-D-glycerate <=> 3-Phospho-D-glycerate (R01518, EC 5.4.2.11). Catalysed by 2,3-bisphosphoglycerate-dependent phosphoglycerate mutase: gpm1 (DK49_3052).
  Ammonia <=> L-Glutamine. L-Glutamine + H2O <=> L-Glutamate + Ammonia (R00256, EC 3.5.1.2, 6.3.5.5). Catalysed by glutaminase: glsA (DK49_2424); carbamoyl-phosphate synthase large subunit: carB; carbamoyl-phosphate synthase small subunit: carA; phosphoribosylformylglycinamidine synthase subunit PurQ / glutaminase: purQ (DK49_612).
  L-Proline <=> (S)-1-Pyrroline-5-carboxylate. L-Proline + NAD+ <=> (S)-1-Pyrroline-5-carboxylate + NADH + H+ (R01248, EC 1.5.1.2). Catalysed by pyrroline-5-carboxylate reductase: proC (DK49_2796).
  L-Proline <=> (S)-1-Pyrroline-5-carboxylate. L-Proline + NADP+ <=> (S)-1-Pyrroline-5-carboxylate + NADPH + H+ (R01251, EC 1.5.1.2). Catalysed by pyrroline-5-carboxylate reductase: proC.
  L-Proline <=> (S)-1-Pyrroline-5-carboxylate. L-Proline + Quinone <=> (S)-1-Pyrroline-5-carboxylate + Hydroquinone (R01253, EC 1.5.5.2). Catalysed by RHH-type transcriptional regulator, proline utilization regulon repressor / proline dehydrogenase / delta 1-pyrroline-5-carboxylate dehydrogenase: DK49_2742.
  ATP + Glycerol <=> ADP + sn-Glycerol 3-phosphate (R00847, EC 2.7.1.30). Catalysed by glycerol kinase: glpK (DK49_2483).
  Links D-Glyceraldehyde and D-Glycerate. D-Glyceraldehyde + NAD+ + H2O <=> D-Glycerate + NADH + H+ (R01752, EC 1.2.1.3). Catalysed by aldehyde dehydrogenase (NAD+): DK49_2065, aldA, DK49_3017.
  CDP-diacylglycerol <=> Phosphatidylserine. CDP-diacylglycerol + L-Serine <=> CMP + Phosphatidylserine (R01800, EC 2.7.8.8). Catalysed by CDP-diacylglycerol---serine O-phosphatidyltransferase: pssA (DK49_242).
  Phosphatidylserine <=> Phosphatidylethanolamine. Phosphatidylserine <=> Phosphatidylethanolamine + CO2 (R02055, EC 4.1.1.65). Catalysed by phosphatidylserine decarboxylase: DK49_241.
  Phosphatidate <=> CDP-diacylglycerol. CTP + Phosphatidate <=> Diphosphate + CDP-diacylglycerol (R01799, EC 2.7.7.41). Catalysed by phosphatidate cytidylyltransferase: DK49_917.
  CDP-diacylglycerol <=> Phosphatidylcholine. CDP-diacylglycerol + Choline <=> CMP + Phosphatidylcholine (R05794, EC 2.7.8.24). Catalysed by phosphatidylcholine synthase: pcs (DK49_2601).
  Phosphatidate <=> 1-Acyl-sn-glycerol 3-phosphate. Phosphatidate + CoA <=> 1-Acyl-sn-glycerol 3-phosphate + Acyl-CoA (R02241, EC 2.3.1.51). Catalysed by 1-acyl-sn-glycerol-3-phosphate acyltransferase: DK49_1687.
  1,2-Diacyl-sn-glycerol <=> Phosphatidate. ATP + 1,2-Diacyl-sn-glycerol <=> ADP + Phosphatidate (R02240, EC 2.7.1.107). Catalysed by diacylglycerol kinase (ATP): DK49_775.
  Phosphatidylethanolamine <=> Phosphatidyl-N-methylethanolamine. S-Adenosyl-L-methionine + Phosphatidylethanolamine <=> S-Adenosyl-L-homocysteine + Phosphatidyl-N-methylethanolamine (R02056, EC 2.1.1.17). Catalysed by phosphatidylethanolamine/phosphatidyl-N-methylethanolamine N-methyltransferase: DK49_1817.
  Phosphatidyl-N-methylethanolamine <=> Phosphatidyl-N-dimethylethanolamine. S-Adenosyl-L-methionine + Phosphatidyl-N-methylethanolamine <=> S-Adenosyl-L-homocysteine + Phosphatidyl-N-dimethylethanolamine (R03424, EC 2.1.1.71). Catalysed by phosphatidylethanolamine/phosphatidyl-N-methylethanolamine N-methyltransferase: DK49_1817.
  Phosphatidyl-N-dimethylethanolamine <=> Phosphatidylcholine. S-Adenosyl-L-methionine + Phosphatidyl-N-dimethylethanolamine <=> S-Adenosyl-L-homocysteine + Phosphatidylcholine (R01320, EC 2.1.1.71). Catalysed by phosphatidylethanolamine/phosphatidyl-N-methylethanolamine N-methyltransferase: DK49_1817.
  ADP <=> ATP. ATP + NDP <=> ADP + Nucleoside triphosphate (R00331, EC 2.7.4.6). Catalysed by nucleoside-diphosphate kinase: DK49_473.
  L-Glutamate 5-semialdehyde <=> L-Glutamyl 5-phosphate. L-Glutamate 5-semialdehyde + Orthophosphate + NADP+ <=> L-Glutamyl 5-phosphate + NADPH + H+ (R03313, EC 1.2.1.41). Catalysed by glutamate-5-semialdehyde dehydrogenase: proA (DK49_1546).
  N-Acetyl-L-glutamate 5-semialdehyde <=> N-Acetyl-L-glutamate 5-phosphate. N-Acetyl-L-glutamate 5-semialdehyde + Orthophosphate + NADP+ <=> N-Acetyl-L-glutamate 5-phosphate + NADPH + H+ (R03443, EC 1.2.1.38). Catalysed by N-acetyl-gamma-glutamyl-phosphate reductase: argC (DK49_562).
  L-Ornithine <=> Putrescine. L-Ornithine <=> Putrescine + CO2 (R00670, EC 4.1.1.17). Catalysed by ornithine decarboxylase: DK49_2206.
  L-Ornithine <=> L-Proline. L-Ornithine <=> L-Proline + Ammonia (R00671, EC 4.3.1.12). Catalysed by ornithine cyclodeaminase: DK49_2903.
  sn-Glycerol 3-phosphate <=> Glycerone phosphate. sn-Glycerol 3-phosphate + NAD+ <=> Glycerone phosphate + NADH + H+ (R00842, EC 1.1.1.94). Catalysed by glycerol-3-phosphate dehydrogenase (NAD(P)+): DK49_1590.
  sn-Glycerol 3-phosphate <=> Glycerone phosphate. sn-Glycerol 3-phosphate + NADP+ <=> Glycerone phosphate + NADPH + H+ (R00844, EC 1.1.1.94). Catalysed by glycerol-3-phosphate dehydrogenase (NAD(P)+): DK49_1590.
  sn-Glycerol 3-phosphate <=> Glycerone phosphate. sn-Glycerol 3-phosphate + FAD <=> Glycerone phosphate + FADH2 (R00848, EC 1.1.5.3). Catalysed by glycerol-3-phosphate dehydrogenase: DK49_2062.
  sn-Glycerol 3-phosphate <=> 1-Acyl-sn-glycerol 3-phosphate. Acyl phosphate + sn-Glycerol 3-phosphate <=> 1-Acyl-sn-glycerol 3-phosphate + Orthophosphate (R12241, EC 2.3.1.275). Catalysed by acyl phosphate:glycerol-3-phosphate acyltransferase: plsY (DK49_2630).
  D-Ribulose 5-phosphate <=> D-Xylulose 5-phosphate (R01529, EC 5.1.3.1). Catalysed by ribulose-phosphate 3-epimerase: rpe (DK49_620).
  2-Polyprenyl-6-methoxy-1,4-benzoquinone <=> 2-Polyprenyl-3-methyl-6-methoxy-1,4-benzoquinone. 2-Polyprenyl-6-methoxy-1,4-benzoquinone + S-Adenosyl-L-methionine <=> 2-Polyprenyl-3-methyl-6-methoxy-1,4-benzoquinone + S-Adenosyl-L-homocysteine (R08774). Catalysed by demethylmenaquinone methyltransferase / 2-methoxy-6-polyprenyl-1,4-benzoquinol methylase: DK49_3065.
  D-Fructose 1,6-bisphosphate <=> Glycerone phosphate + D-Glyceraldehyde 3-phosphate (R01068, EC 4.1.2.13). Catalysed by fructose-bisphosphate aldolase, class II: fba (DK49_2877).
  D-Glyceraldehyde 3-phosphate <=> Glycerone phosphate (R01015, EC 5.3.1.1). Catalysed by triosephosphate isomerase (TIM): tpiA (DK49_900).
  D-Glyceraldehyde 3-phosphate <=> 3-Phospho-D-glyceroyl phosphate. D-Glyceraldehyde 3-phosphate + Orthophosphate + NAD+ <=> 3-Phospho-D-glyceroyl phosphate + NADH + H+ (R01061, EC 1.2.1.12). Catalysed by glyceraldehyde 3-phosphate dehydrogenase (phosphorylating): gap (DK49_1447).
  D-Glyceraldehyde 3-phosphate + D-Fructose 6-phosphate <=> D-Erythrose 4-phosphate + D-Xylulose 5-phosphate. D-Fructose 6-phosphate + D-Glyceraldehyde 3-phosphate <=> D-Erythrose 4-phosphate + D-Xylulose 5-phosphate (R01067, EC 2.2.1.1). Catalysed by transketolase: tkt (DK49_1446).
  D-Glyceraldehyde 3-phosphate + Sedoheptulose 7-phosphate <=> D-Xylulose 5-phosphate + D-Ribose 5-phosphate. Sedoheptulose 7-phosphate + D-Glyceraldehyde 3-phosphate <=> D-Ribose 5-phosphate + D-Xylulose 5-phosphate (R01641, EC 2.2.1.1). Catalysed by transketolase: tkt.
  D-Ribose 5-phosphate <=> 5-Phospho-alpha-D-ribose 1-diphosphate. ATP + D-Ribose 5-phosphate <=> AMP + 5-Phospho-alpha-D-ribose 1-diphosphate (R01049, EC 2.7.6.1). Catalysed by ribose-phosphate pyrophosphokinase: prs (DK49_1263).
  D-Ribose 5-phosphate <=> D-Ribulose 5-phosphate (R01056, EC 5.3.1.6). Catalysed by ribose 5-phosphate isomerase A: rpiA (DK49_771).
  D-Glyceraldehyde 3-phosphate + Sedoheptulose 7-phosphate <=> D-Erythrose 4-phosphate + D-Fructose 6-phosphate. Sedoheptulose 7-phosphate + D-Glyceraldehyde 3-phosphate <=> D-Erythrose 4-phosphate + D-Fructose 6-phosphate (R08575, EC 2.2.1.2). Catalysed by transaldolase: fsa (DK49_1511).
  D-Fructose 6-phosphate <=> D-Fructose 1,6-bisphosphate. D-Fructose 1,6-bisphosphate + H2O <=> D-Fructose 6-phosphate + Orthophosphate (R00762, EC 3.1.3.11). Catalysed by fructose-1,6-bisphosphatase I: DK49_2878; fructose-1,6-bisphosphatase II / sedoheptulose-1,7-bisphosphatase: glpX (DK49_1025).
  2-Oxoadipate <=> Glutaryl-CoA. 2-Oxoadipate + CoA + NAD+ <=> Glutaryl-CoA + CO2 + NADH + H+ (R01933, EC 1.2.1.-). Catalysed by dihydrolipoyl dehydrogenase: lpdA; 2-oxoglutarate dehydrogenase E2 component (dihydrolipoamide succinyltransferase): sucB.
  Glutaryl-CoA <=> Crotonoyl-CoA. Glutaryl-CoA + Electron-transferring flavoprotein <=> Crotonoyl-CoA + Reduced electron-transferring flavoprotein + CO2 (R02488, EC 1.3.8.6). Catalysed by glutaryl-CoA dehydrogenase: DK49_848.
  Indole <=> L-Tryptophan. L-Serine + Indole <=> L-Tryptophan + H2O (R00674, EC 4.2.1.20). Catalysed by tryptophan synthase alpha chain: trpA; tryptophan synthase beta chain: trpB.
  L-Arginine <=> Urea + L-Ornithine. L-Arginine + H2O <=> L-Ornithine + Urea (R00551, EC 3.5.3.1). Catalysed by arginase: rocF (DK49_2904).
  Agmatine <=> Putrescine. Agmatine + H2O <=> Putrescine + Urea (R01157, EC 3.5.3.11). Catalysed by agmatinase: DK49_1652, speB (DK49_563).
  Propanoyl-CoA <=> (S)-Methylmalonyl-CoA. ATP + Propanoyl-CoA + HCO3- <=> ADP + Orthophosphate + (S)-Methylmalonyl-CoA (R01859, EC 6.4.1.3). Catalysed by propionyl-CoA carboxylase alpha subunit: pccA (DK49_946); propionyl-CoA carboxylase beta subunit: pccB (DK49_945).
  Prephenate <=> 3-(4-Hydroxyphenyl)pyruvate. Prephenate + NAD+ <=> 3-(4-Hydroxyphenyl)pyruvate + CO2 + NADH + H+ (R01728, EC 1.3.1.12). Catalysed by cyclohexadieny/prephenate dehydrogenase: DK49_1682.
  Isocitrate <=> Oxalosuccinate. Isocitrate + NADP+ <=> Oxalosuccinate + NADPH + H+ (R01899, EC 1.1.1.42). Catalysed by isocitrate dehydrogenase: DK49_956.
  Oxalosuccinate <=> 2-Oxoglutarate. Oxalosuccinate <=> 2-Oxoglutarate + CO2 (R00268, EC 1.1.1.42). Catalysed by isocitrate dehydrogenase: DK49_956.
  (S)-Malate <=> Fumarate. (S)-Malate <=> Fumarate + H2O (R01082, EC 4.2.1.2). Catalysed by fumarate hydratase, class I: DK49_721; fumarate hydratase, class II: fumC (DK49_2291).
  D-Glucose 1-phosphate <=> alpha-D-Glucose 6-phosphate (R00959, EC 5.4.2.2). Catalysed by phosphoglucomutase: pgm (DK49_1927).
  alpha-D-Glucose 6-phosphate <=> beta-D-Glucose 6-phosphate (R02739, EC 5.3.1.9). Catalysed by glucose-6-phosphate isomerase: DK49_99.
  beta-D-Glucose 6-phosphate <=> D-Glucono-1,5-lactone 6-phosphate. beta-D-Glucose 6-phosphate + NADP+ <=> D-Glucono-1,5-lactone 6-phosphate + NADPH + H+ (R02736, EC 1.1.1.363, 1.1.1.49). Catalysed by glucose-6-phosphate 1-dehydrogenase: zwf (DK49_2792).
  D-Glucono-1,5-lactone 6-phosphate <=> 6-Phospho-D-gluconate. D-Glucono-1,5-lactone 6-phosphate + H2O <=> 6-Phospho-D-gluconate (R02035, EC 3.1.1.31). Catalysed by 6-phosphogluconolactonase: pgl (DK49_2793).
  6-Phospho-D-gluconate <=> D-Ribulose 5-phosphate. 6-Phospho-D-gluconate + NADP+ <=> D-Ribulose 5-phosphate + CO2 + NADPH + H+ (R01528, EC 1.1.1.44). Catalysed by 6-phosphogluconate dehydrogenase: gnd (DK49_2216).
  6-Phospho-D-gluconate <=> D-Ribulose 5-phosphate. 6-Phospho-D-gluconate + NAD+ <=> D-Ribulose 5-phosphate + CO2 + NADH + H+ (R10221, EC 1.1.1.343). Catalysed by 6-phosphogluconate dehydrogenase: gnd.
  beta-D-Glucose 6-phosphate <=> D-Glucono-1,5-lactone 6-phosphate. beta-D-Glucose 6-phosphate + NAD+ <=> D-Glucono-1,5-lactone 6-phosphate + NADH + H+ (R10907, EC 1.1.1.363). Catalysed by glucose-6-phosphate 1-dehydrogenase: zwf.
  alpha-D-Glucose 6-phosphate <=> beta-D-Fructose 6-phosphate (R02740, EC 5.3.1.9). Catalysed by glucose-6-phosphate isomerase: DK49_99.
  alpha-D-Glucose 6-phosphate <=> D-Fructose 6-phosphate (R13199, EC 5.3.1.9). Catalysed by glucose-6-phosphate isomerase: DK49_99.
  D-Glucose 1-phosphate <=> D-Glucose 6-phosphate (R08639, EC 5.4.2.2). Catalysed by phosphoglucomutase: pgm.
  D-Glucose 6-phosphate <=> D-Glucose. ATP + D-Glucose <=> ADP + D-Glucose 6-phosphate (R00299, EC 2.7.1.2). Catalysed by glucokinase: glk (DK49_3049).
  D-Glucose 6-phosphate <=> D-Fructose 6-phosphate (R00771, EC 5.3.1.9). Catalysed by glucose-6-phosphate isomerase: DK49_99.
  1D-myo-Inositol 3-phosphate <=> myo-Inositol. 1D-myo-Inositol 3-phosphate + H2O <=> myo-Inositol + Orthophosphate (R01187, EC 3.1.3.25). Catalysed by myo-inositol-1(or 4)-monophosphatase: suhB (DK49_1432), DK49_2309, DK49_2738.
  myo-Inositol <=> 2,4,6/3,5-Pentahydroxycyclohexanone. myo-Inositol + NAD+ <=> 2,4,6/3,5-Pentahydroxycyclohexanone + NADH + H+ (R01183, EC 1.1.1.18). Catalysed by myo-inositol 2-dehydrogenase / D-chiro-inositol 1-dehydrogenase: idhA (DK49_2732).
  L-Homoserine <=> O-Succinyl-L-homoserine. Succinyl-CoA + L-Homoserine <=> CoA + O-Succinyl-L-homoserine (R01777, EC 2.3.1.46). Catalysed by homoserine O-succinyltransferase/O-acetyltransferase: metA (DK49_2525).
  Succinate <=> Succinyl-CoA. ATP + Succinate + CoA <=> ADP + Orthophosphate + Succinyl-CoA (R00405, EC 6.2.1.5). Catalysed by succinyl-CoA synthetase alpha subunit: sucD (DK49_1625); succinyl-CoA synthetase beta subunit: sucC (DK49_1626).
  Succinate <=> Fumarate. Quinone + Succinate <=> Hydroquinone + Fumarate (R02164, EC 1.3.5.1). Catalysed by succinate dehydrogenase flavoprotein subunit: sdhA (DK49_1602); succinate dehydrogenase iron-sulfur subunit: DK49_1601; succinate dehydrogenase cytochrome b subunit: sdhC (DK49_1604); succinate dehydrogenase membrane anchor subunit: sdhD (DK49_1603).
  Succinate <=> Succinyl-CoA. Succinyl-CoA + Acetate <=> Acetyl-CoA + Succinate (R10343, EC 2.8.3.18). Catalysed by succinyl-CoA:acetate CoA-transferase: DK49_818.
  L-Threonine <=> Glycine. L-Threonine <=> Glycine + Acetaldehyde (R00751, EC 4.1.2.48). Catalysed by threonine aldolase: psald (DK49_2161).
  L-Threonine <=> 2-Oxobutanoate. L-Threonine <=> 2-Oxobutanoate + Ammonia (R00996, EC 4.3.1.19). Catalysed by threonine dehydratase: ilvA.
  Penicillin <=> 6-Aminopenicillanate. Penicillin + H2O <=> Carboxylate + 6-Aminopenicillanate (R02170, EC 3.5.1.11). Catalysed by penicillin G amidase: acyII (DK49_3088).
  Fe-coproporphyrin III <=> Coproporphyrin III. Fe-coproporphyrin III + 2 H+ <=> Coproporphyrin III + Fe2+ (R11329, EC 4.99.1.9). Catalysed by protoporphyrin/coproporphyrin ferrochelatase: hemH.
  Aminofructose 6-phosphate <=> Iminoerythrose 4-phosphate. Aminofructose 6-phosphate + D-Ribose 5-phosphate <=> Iminoerythrose 4-phosphate + Sedoheptulose 7-phosphate (R06590, EC 2.2.1.1). Catalysed by transketolase: tkt.
  AMP <=> ADP. ATP + AMP <=> 2 ADP (R00127, EC 2.7.4.3). Catalysed by adenylate kinase: DK49_502, DK49_968.
  IMP <=> 1-(5'-Phosphoribosyl)-5-formamido-4-imidazolecarboxamide. IMP + H2O <=> 1-(5'-Phosphoribosyl)-5-formamido-4-imidazolecarboxamide (R01127, EC 3.5.4.10). Catalysed by phosphoribosylaminoimidazolecarboxamide formyltransferase / IMP cyclohydrolase: purH (DK49_1522).
  IMP <=> Xanthosine 5'-phosphate. IMP + NAD+ + H2O <=> Xanthosine 5'-phosphate + NADH + H+ (R01130, EC 1.1.1.205). Catalysed by IMP dehydrogenase: guaB (DK49_2433).
  Xanthosine 5'-phosphate <=> Xanthine. Xanthosine 5'-phosphate + Diphosphate <=> Xanthine + 5-Phospho-alpha-D-ribose 1-diphosphate (R02142, EC 2.4.2.22, 2.4.2.8). Catalysed by hypoxanthine phosphoribosyltransferase: hpt (DK49_1678); xanthine phosphoribosyltransferase: DK49_806.
  Xanthosine 5'-phosphate <=> Xanthosine. Xanthosine 5'-phosphate + H2O <=> Xanthosine + Orthophosphate (R02719, EC 3.1.3.5). Catalysed by 5'/3'-nucleotidase: surE (DK49_654).
  L-Asparagine <=> L-Aspartate. L-Asparagine + H2O <=> L-Aspartate + Ammonia (R00485, EC 3.5.1.1). Catalysed by L-asparaginase: DK49_1655, DK49_1657.
  Sulfate <=> Adenylyl sulfate. ATP + Sulfate <=> Diphosphate + Adenylyl sulfate (R00529, EC 2.7.7.4). Catalysed by bifunctional enzyme CysN/CysC: cysC (DK49_2056); sulfate adenylyltransferase subunit 2: cysD (DK49_2055).
  Ethanol <=> Acetaldehyde. Ethanol + NAD+ <=> Acetaldehyde + NADH + H+ (R00754, EC 1.1.1.1). Catalysed by alcohol dehydrogenase: DK49_2752, DK49_622; S-(hydroxymethyl)glutathione dehydrogenase / alcohol dehydrogenase: DK49_1996; alcohol dehydrogenase, propanol-preferring: DK49_2066, DK49_825.
  5-Phosphoribosylamine <=> 5-Phospho-alpha-D-ribose 1-diphosphate. 5-Phosphoribosylamine + Diphosphate + L-Glutamate <=> L-Glutamine + 5-Phospho-alpha-D-ribose 1-diphosphate + H2O (R01072, EC 2.4.2.14). Catalysed by amidophosphoribosyltransferase: purF (DK49_244).
  L-Leucine <=> 4-Methyl-2-oxopentanoate. L-Leucine + 2-Oxoglutarate <=> 4-Methyl-2-oxopentanoate + L-Glutamate (R01090, EC 2.6.1.42). Catalysed by branched-chain amino acid aminotransferase: DK49_2692.
  Butanoyl-CoA <=> Crotonoyl-CoA. Butanoyl-CoA + FAD <=> FADH2 + Crotonoyl-CoA (R01175, EC 1.3.8.1, 1.3.8.7). Catalysed by butyryl-CoA dehydrogenase: DK49_2487; acyl-CoA dehydrogenase: DK49_2812.
  alpha-D-Glucose <=> beta-D-Glucose (R01602, EC 5.1.3.3). Catalysed by aldose 1-epimerase: galm (DK49_628).
  beta-D-Glucose <=> beta-D-Glucose 6-phosphate. ATP + beta-D-Glucose <=> ADP + beta-D-Glucose 6-phosphate (R01600, EC 2.7.1.2). Catalysed by glucokinase: glk.
  Apo-[acyl-carrier protein] <=> Acyl-carrier protein. CoA + Apo-[acyl-carrier protein] <=> Adenosine 3',5'-bisphosphate + Acyl-carrier protein (R01625, EC 2.7.8.7). Catalysed by holo-[acyl-carrier protein] synthase: acpS (DK49_441); enterobactin synthetase component D / holo-[acyl-carrier protein] synthase: DK49_2123.
  alpha-D-Glucose <=> alpha-D-Glucose 6-phosphate. ATP + alpha-D-Glucose <=> ADP + alpha-D-Glucose 6-phosphate (R01786, EC 2.7.1.2). Catalysed by glucokinase: glk.
  (S)-3-Hydroxybutanoyl-CoA <=> Acetoacetyl-CoA. (S)-3-Hydroxybutanoyl-CoA + NAD+ <=> Acetoacetyl-CoA + NADH + H+ (R01975, EC 1.1.1.35). Catalysed by 3-hydroxyacyl-CoA dehydrogenase / enoyl-CoA hydratase / 3-hydroxybutyryl-CoA epimerase: DK49_2808.
  N-Acetylornithine <=> N-Acetyl-L-glutamate 5-semialdehyde. N-Acetylornithine + 2-Oxoglutarate <=> N-Acetyl-L-glutamate 5-semialdehyde + L-Glutamate (R02283, EC 2.6.1.11). Catalysed by acetylornithine/N-succinyldiaminopimelate aminotransferase: argD (DK49_113).
  (S)-3-Hydroxybutanoyl-CoA <=> Crotonoyl-CoA. (S)-3-Hydroxybutanoyl-CoA <=> Crotonoyl-CoA + H2O (R03026, EC 4.2.1.150, 4.2.1.17). Catalysed by enoyl-CoA hydratase: DK49_1871, DK49_3086; short-chain-enoyl-CoA hydratase: DK49_1736; 3-hydroxyacyl-CoA dehydrogenase / enoyl-CoA hydratase / 3-hydroxybutyryl-CoA epimerase: DK49_2808.
  (S)-2-Methylbutanoyl-CoA <=> 2-Methylbut-2-enoyl-CoA. (S)-2-Methylbutanoyl-CoA + Acceptor <=> 2-Methylbut-2-enoyl-CoA + Reduced acceptor (R03172, EC 1.3.8.1, 1.3.8.7). Catalysed by butyryl-CoA dehydrogenase: DK49_2487; acyl-CoA dehydrogenase: DK49_2812.
  Links (S)-2-Methylbutanoyl-CoA and CoA. (S)-2-Methylbutanoyl-CoA + Enzyme N6-(dihydrolipoyl)lysine <=> CoA + [Dihydrolipoyllysine-residue (2-methylpropanoyl)transferase] S-(2-methylbutanoyl)dihydrolipoyllysine (R03174, EC 2.3.1.168). Catalysed by 2-oxoisovalerate dehydrogenase E2 component (dihydrolipoyl transacylase): bkdB (DK49_2558).
  5-Phosphoribosylamine <=> 5'-Phosphoribosylglycinamide. ATP + 5-Phosphoribosylamine + Glycine <=> ADP + Orthophosphate + 5'-Phosphoribosylglycinamide (R04144, EC 6.3.4.13). Catalysed by phosphoribosylamine---glycine ligase: purD (DK49_214).
  5'-Phosphoribosylglycinamide <=> 5'-Phosphoribosyl-N-formylglycinamide. 10-Formyltetrahydrofolate + 5'-Phosphoribosylglycinamide <=> Tetrahydrofolate + 5'-Phosphoribosyl-N-formylglycinamide (R04325, EC 2.1.2.2). Catalysed by phosphoribosylglycinamide formyltransferase 1: purN (DK49_488).
  5'-Phosphoribosyl-N-formylglycinamide <=> 2-(Formamido)-N1-(5'-phosphoribosyl)acetamidine. ATP + 5'-Phosphoribosyl-N-formylglycinamide + L-Glutamine + H2O <=> ADP + Orthophosphate + 2-(Formamido)-N1-(5'-phosphoribosyl)acetamidine + L-Glutamate (R04463, EC 6.3.5.3). Catalysed by phosphoribosylformylglycinamidine synthase subunit PurS: purS (DK49_613); phosphoribosylformylglycinamidine synthase subunit PurQ / glutaminase: purQ; phosphoribosylformylglycinamidine synthase subunit PurL: purL (DK49_609).
  2-(Formamido)-N1-(5'-phosphoribosyl)acetamidine <=> Aminoimidazole ribotide. ATP + 2-(Formamido)-N1-(5'-phosphoribosyl)acetamidine <=> ADP + Orthophosphate + Aminoimidazole ribotide (R04208, EC 6.3.3.1). Catalysed by phosphoribosylformylglycinamidine cyclo-ligase: purM (DK49_489).
  Aminoimidazole ribotide <=> 5-Carboxyamino-1-(5-phospho-D-ribosyl)imidazole. ATP + Aminoimidazole ribotide + HCO3- <=> ADP + Orthophosphate + 5-Carboxyamino-1-(5-phospho-D-ribosyl)imidazole (R07404, EC 6.3.4.18). Catalysed by 5-(carboxyamino)imidazole ribonucleotide synthase: purK (DK49_1463).
  5-Carboxyamino-1-(5-phospho-D-ribosyl)imidazole <=> 1-(5-Phospho-D-ribosyl)-5-amino-4-imidazolecarboxylate (R07405, EC 5.4.99.18). Catalysed by 5-(carboxyamino)imidazole ribonucleotide mutase: purE (DK49_1462).
  1-(5-Phospho-D-ribosyl)-5-amino-4-imidazolecarboxylate <=> 1-(5'-Phosphoribosyl)-5-amino-4-(N-succinocarboxamide)-imidazole. ATP + 1-(5-Phospho-D-ribosyl)-5-amino-4-imidazolecarboxylate + L-Aspartate <=> ADP + Orthophosphate + 1-(5'-Phosphoribosyl)-5-amino-4-(N-succinocarboxamide)-imidazole (R04591, EC 6.3.2.6). Catalysed by phosphoribosylaminoimidazole-succinocarboxamide synthase: purC (DK49_614).
  1-(5'-Phosphoribosyl)-5-amino-4-(N-succinocarboxamide)-imidazole <=> 1-(5'-Phosphoribosyl)-5-amino-4-imidazolecarboxamide. 1-(5'-Phosphoribosyl)-5-amino-4-(N-succinocarboxamide)-imidazole <=> Fumarate + 1-(5'-Phosphoribosyl)-5-amino-4-imidazolecarboxamide (R04559, EC 4.3.2.2). Catalysed by adenylosuccinate lyase: purB (DK49_619).
  1-(5'-Phosphoribosyl)-5-amino-4-imidazolecarboxamide <=> 1-(5'-Phosphoribosyl)-5-formamido-4-imidazolecarboxamide. 10-Formyltetrahydrofolate + 1-(5'-Phosphoribosyl)-5-amino-4-imidazolecarboxamide <=> Tetrahydrofolate + 1-(5'-Phosphoribosyl)-5-formamido-4-imidazolecarboxamide (R04560, EC 2.1.2.3). Catalysed by phosphoribosylaminoimidazolecarboxamide formyltransferase / IMP cyclohydrolase: purH.
  (2S,3S)-3-Hydroxy-2-methylbutanoyl-CoA <=> 2-Methylacetoacetyl-CoA. (2S,3S)-3-Hydroxy-2-methylbutanoyl-CoA + NAD+ <=> 2-Methylacetoacetyl-CoA + NADH + H+ (R04203, EC 1.1.1.35). Catalysed by 3-hydroxyacyl-CoA dehydrogenase / enoyl-CoA hydratase / 3-hydroxybutyryl-CoA epimerase: DK49_2808.
  (2S,3S)-3-Hydroxy-2-methylbutanoyl-CoA <=> 2-Methylbut-2-enoyl-CoA. (2S,3S)-3-Hydroxy-2-methylbutanoyl-CoA <=> 2-Methylbut-2-enoyl-CoA + H2O (R04204, EC 4.2.1.17). Catalysed by enoyl-CoA hydratase: DK49_1871, DK49_3086; 3-hydroxyacyl-CoA dehydrogenase / enoyl-CoA hydratase / 3-hydroxybutyryl-CoA epimerase: DK49_2808.
  2-Octaprenyl-6-methoxy-1,4-benzoquinone <=> 2-Octaprenyl-3-methyl-6-methoxy-1,4-benzoquinone. 2-Octaprenyl-6-methoxy-1,4-benzoquinone + S-Adenosyl-L-methionine <=> 2-Octaprenyl-3-methyl-6-methoxy-1,4-benzoquinone + S-Adenosyl-L-homocysteine (R04990). Catalysed by demethylmenaquinone methyltransferase / 2-methoxy-6-polyprenyl-1,4-benzoquinol methylase: DK49_3065.
  2-Octaprenyl-3-methyl-5-hydroxy-6-methoxy-1,4-benzoquinone <=> Ubiquinone-8. 2-Octaprenyl-3-methyl-5-hydroxy-6-methoxy-1,4-benzoquinone + S-Adenosyl-L-methionine <=> Ubiquinone-8 + S-Adenosyl-L-homocysteine (R05614, EC 2.1.1.64). Catalysed by 2-polyprenyl-6-hydroxyphenyl methylase / 3-demethylubiquinone-9 3-methyltransferase: ubiG.
  UDP-glucose <=> D-Glucose 1-phosphate. UTP + D-Glucose 1-phosphate <=> Diphosphate + UDP-glucose (R00289, EC 2.7.7.9). Catalysed by UTP--glucose-1-phosphate uridylyltransferase: galU (DK49_2179).
  D-Fructose <=> D-Fructose 6-phosphate. ATP + D-Fructose <=> ADP + D-Fructose 6-phosphate (R00760, EC 2.7.1.4). Catalysed by fructokinase: DK49_1982.
  (S)-3-Methyl-2-oxopentanoic acid + Enzyme N6-(lipoyl)lysine <=> [Dihydrolipoyllysine-residue (2-methylpropanoyl)transferase] S-(2-methylbutanoyl)dihydrolipoyllysine + CO2 (R04225, EC 1.2.4.4). Catalysed by 2-oxoisovalerate dehydrogenase E1 component subunit alpha: bkdA1 (DK49_2556); 2-oxoisovalerate dehydrogenase E1 component subunit beta: bkdA2 (DK49_2557); 2-oxoisovalerate dehydrogenase E1 component: DK49_2144, DK49_3083.
  Prephytoene diphosphate <=> all-trans-Phytoene + Diphosphate (R07270, EC 2.5.1.32). Catalysed by 15-cis-phytoene synthase: DK49_661.
  Enzyme N6-(dihydrolipoyl)lysine + NAD+ <=> Enzyme N6-(lipoyl)lysine + NADH + H+ (R07618, EC 1.8.1.4). Catalysed by dihydrolipoyl dehydrogenase: lpdA.

Other genes on the map:
  hss (DK49_2186): homospermidine synthase [K00808; EC 2.5.1.44]
  ppdK (DK49_294): pyruvate, phosphate dikinase [K01006; EC 2.7.9.1]
  plsX (DK49_550): fatty acid/phospholipid synthesis protein PlsX [K03621; EC 2.3.1.274]
  DK49_2379: 2-(all-trans-polyprenyl)phenol 6-hydroxylase (prephenate) accessory factor UbiT [K24843]

Modules complete in this genome:
  Valine/isoleucine biosynthesis, pyruvate => valine / 2-oxobutanoate => isoleucine (M00019)
  Cysteine biosynthesis, serine => cysteine (M00021)
  Shikimate pathway, phosphoenolpyruvate + erythrose-4P => chorismate (M00022)
  Tryptophan biosynthesis, chorismate => tryptophan (M00023)
  Histidine biosynthesis, PRPP => histidine (M00026)
  Glyoxylate cycle (M00012)
  Threonine biosynthesis, aspartate => homoserine => threonine (M00018)
  Leucine biosynthesis, 2-oxoisovalerate => 2-oxoisocaproate (M00432)

Related pathways:
  Glycolysis / Gluconeogenesis; Citrate cycle (TCA cycle); Pentose phosphate pathway; Ascorbate and aldarate metabolism; Ubiquinone and other terpenoid-quinone biosynthesis; Arginine biosynthesis; Purine metabolism; Alanine, aspartate and glutamate metabolism; Glycine, serine and threonine metabolism; Monobactam biosynthesis; Cysteine and methionine metabolism; Valine, leucine and isoleucine degradation; Valine, leucine and isoleucine biosynthesis; Lysine biosynthesis; Carbapenem biosynthesis; Histidine metabolism; Tryptophan metabolism; Phenylalanine, tyrosine and tryptophan biosynthesis; Novobiocin biosynthesis; Phosphonate and phosphinate metabolism; Cyanoamino acid metabolism; Starch and sucrose metabolism; Streptomycin biosynthesis; Glycerophospholipid metabolism; Glyoxylate and dicarboxylate metabolism; Butanoate metabolism; Riboflavin metabolism; Pantothenate and CoA biosynthesis; Porphyrin metabolism; Terpenoid backbone biosynthesis; Carotenoid biosynthesis; Biosynthesis of various plant secondary metabolites; Biosynthesis of siderophore group nonribosomal peptides
